One subsystem of model_Formicicum_BIT2 (pg42876/Formicicum_project), a genome-scale metabolic model of an organism or community that the file does not name: 34 reactions and 36 genes.
The model file names no subsystems; reactions are grouped by the subsystem or pathway that their identifiers have in BiGG, VMH, KEGG or MetaCyc, so a group may be only a fragment of its pathway.

- Nicotinamide adenine dinucleotide phosphate + Quinate -> 3-Dehydroquinate + 2 H+ + Nicotinamide adenine dinucleotide phosphate - reduced in the cytosol. nadp_c + quin_c → 3dhq_c + 2.0 h_c + nadph_c, encoded by EKF85511.
- 3-Dehydroquinate -> 3-Dehydroshikimate + H2O in the cytosol. 3dhq_c → 3dhsk_c + h2o_c (EC 4.2.1.10), encoded by EKF85915 or EKF85989 or EKF86090.
- H+ + Nicotinamide adenine dinucleotide phosphate - reduced + 3-Dehydroshikimate <-> Nicotinamide adenine dinucleotide phosphate + Shikimate in the cytosol. 3dhsk_c + h_c + nadph_c ⇌ nadp_c + skm_c (EC 1.1.1.282, 1.1.1.25), encoded by EKF85511.
- Shikimate + ATP -> H+ + Shikimate 5-phosphate + ADP in the cytosol. atp_c + skm_c → adp_c + h_c + skm5p_c (EC 2.7.1.71), encoded by EKF84824.
- Shikimate 5-phosphate + Phosphoenolpyruvate <-> 5-O-(1-Carboxyvinyl)-3-phosphoshikimate + Phosphate in the cytosol. pep_c + skm5p_c ⇌ 3psme_c + pi_c (EC 2.5.1.19), encoded by EKF86402.
- 5-O-(1-Carboxyvinyl)-3-phosphoshikimate -> Chorismate + Phosphate in the cytosol. 3psme_c → chor_c + pi_c (EC 4.2.3.5), encoded by EKF85014.
- Chorismate + L-Glutamine -> Anthranilate + H+ + Pyruvate + L-Glutamate in the cytosol. chor_c + gln__L_c → anth_c + glu__L_c + h_c + pyr_c (EC 4.1.3.27), encoded by (EKF86228 and EKF86234) or EKF86234 or EKF86326.
- Anthranilate + 5-Phospho-alpha-D-ribose 1-diphosphate -> Diphosphate + N-(5-Phospho-D-ribosyl)anthranilate in the cytosol. anth_c + prpp_c → ppi_c + pran_c (EC 2.4.2.18), encoded by EKF86228 or EKF86234.
- N-(5-Phospho-D-ribosyl)anthranilate -> 1-(2-Carboxyphenylamino)-1-deoxy-D-ribulose 5-phosphate in the cytosol. pran_c → 2cpr5p_c (EC 5.3.1.24), encoded by EKF86231 or EKF84878 or EKF85647 or EKF86886.
- H+ + 1-(2-Carboxyphenylamino)-1-deoxy-D-ribulose 5-phosphate -> C'-(3-Indolyl)-glycerol 3-phosphate + H2O + CO2 in the cytosol. 2cpr5p_c + h_c → 3ig3p_c + co2_c + h2o_c (EC 4.1.1.48), encoded by EKF86232.
- C'-(3-Indolyl)-glycerol 3-phosphate + L-Serine -> L-Tryptophan + Glyceraldehyde 3-phosphate + H2O in the cytosol. 3ig3p_c + ser__L_c → g3p_c + h2o_c + trp__L_c (EC 4.2.1.20), encoded by (EKF86230 and EKF86229) or EKF86229.
- C'-(3-Indolyl)-glycerol 3-phosphate -> Glyceraldehyde 3-phosphate + Indole in the cytosol. 3ig3p_c → g3p_c + indole_c (EC 4.1.2.8, 4.2.1.20), encoded by (EKF86230 and EKF86229) or EKF86229.
- Indole + L-Serine -> L-Tryptophan + H2O in the cytosol. indole_c + ser__L_c → h2o_c + trp__L_c (EC 4.2.1.122, 4.2.1.20), encoded by EKF86230 and EKF86229.
- 3-(4-Hydroxyphenyl)pyruvate + L-Glutamate -> L-Tyrosine + 2-Oxoglutarate in the cytosol. 34hpp_c + glu__L_c → akg_c + tyr__L_c (EC 2.6.1.57, 2.6.1.5, 2.6.1.1, 2.6.1.9), encoded by EKF86053 or EKF86050 or EKF85227.
- 2-Oxoglutarate + L-Phenylalanine <-> L-Glutamate + Phenylpyruvate in the cytosol. akg_c + phe__L_c ⇌ glu__L_c + phpyr_c (EC 2.6.1.57, 2.6.1.5, 2.6.1.1, 2.6.1.9), encoded by EKF86503 or EKF85467 or EKF86946 or EKF87011 or EKF86053 or EKF86050 or EKF85227.
- L-Tyrosine + 2-Oxoglutarate <-> 3-(4-Hydroxyphenyl)pyruvate + L-Glutamate in the cytosol. akg_c + tyr__L_c ⇌ 34hpp_c + glu__L_c (EC 2.6.1.57, 2.6.1.5, 2.6.1.1, 2.6.1.9), encoded by EKF86503 or EKF85467 or EKF86946 or EKF87011 or EKF86053 or EKF86050 or EKF85227.
- 2 Ferredoxin (oxidized) 2[4Fe-4S] + Coenzyme A + 3-(4-Hydroxyphenyl)pyruvate <-> H+ + 4 Hydroxyphenylacetyl CoA C29H42N7O18P3S + CO2 + 2 Ferredoxin (reduced) 2[4Fe-4S] in the cytosol. 34hpp_c + coa_c + 2.0 fdox_c ⇌ co2_c + h_c + 2.0 fdred_c + hphaccoa_c, encoded by EKF84692 and EKF84691 and EKF86142.
- 2 Ferredoxin (oxidized) 2[4Fe-4S] + Coenzyme A + Indolepyruvate <-> H+ + S-2-(indol-3-yl)acetyl-CoA + CO2 + 2 Ferredoxin (reduced) 2[4Fe-4S] in the cytosol. coa_c + indpyr_c + 2.0 fdox_c ⇌ co2_c + h_c + 2.0 fdred_c + indaccoa_c, encoded by EKF84692 and EKF84691 and EKF86142.
- 2 Ferredoxin (oxidized) 2[4Fe-4S] + Coenzyme A + Phenylpyruvate <-> H+ + Phenylacetyl-CoA + CO2 + 2 Ferredoxin (reduced) 2[4Fe-4S] in the cytosol. coa_c + phpyr_c + 2.0 fdox_c ⇌ co2_c + h_c + phaccoa_c + 2.0 fdred_c, encoded by EKF84692 and EKF84691 and EKF86142.
- Coenzyme A + Ferredoxin (oxidized form 4:2) + Phenylpyruvate <-> H+ + Phenylacetyl-CoA + CO2 + Ferredoxin (reduced form 4:2) in the cytosol. coa_c + phpyr_c + fdxo_42_c ⇌ co2_c + h_c + phaccoa_c + fdxr_42_c, encoded by EKF84692 and EKF84691.
- Coenzyme A + Ferredoxin (oxidized form 4:2) + Indolepyruvate <-> H+ + S-2-(indol-3-yl)acetyl-CoA + CO2 + Ferredoxin (reduced form 4:2) in the cytosol. coa_c + indpyr_c + fdxo_42_c ⇌ co2_c + h_c + fdxr_42_c + indaccoa_c, encoded by EKF84692 and EKF84691.
- Coenzyme A + 3-(4-Hydroxyphenyl)pyruvate + Ferredoxin (oxidized form 4:2) <-> H+ + 4 Hydroxyphenylacetyl CoA C29H42N7O18P3S + CO2 + Ferredoxin (reduced form 4:2) in the cytosol. 34hpp_c + coa_c + fdxo_42_c ⇌ co2_c + h_c + hphaccoa_c + fdxr_42_c, encoded by EKF84692 and EKF84691.
- Chorismate -> Prephenate in the cytosol. chor_c → pphn_c (EC 5.4.99.5), encoded by EKF86626.
- H+ + Prephenate -> H2O + CO2 + Phenylpyruvate in the cytosol. h_c + pphn_c → co2_c + h2o_c + phpyr_c (EC 4.2.1.91, 4.2.1.51), encoded by EKF86626.
- Nicotinamide adenine dinucleotide + Prephenate -> 3-(4-Hydroxyphenyl)pyruvate + Nicotinamide adenine dinucleotide - reduced + CO2 in the cytosol. nad_c + pphn_c → 34hpp_c + co2_c + nadh_c (EC 1.3.1.12), encoded by EKF86247.
- Nicotinamide adenine dinucleotide + Quinate <-> 3-Dehydroquinate + 2 H+ + Nicotinamide adenine dinucleotide - reduced in the cytosol. nad_c + quin_c ⇌ 3dhq_c + 2.0 h_c + nadh_c (EC 1.1.1.282, 1.1.1.24), encoded by EKF85511.
- H+ + Indolepyruvate <-> CO2 + Indole 3 acetaldehyde in the cytosol. h_c + indpyr_c ⇌ co2_c + id3acald_c (EC 4.1.1.74, 4.1.1.43), encoded by EKF86952 or EKF85418.
- Nicotinamide adenine dinucleotide phosphate + H2O + Indole 3 acetaldehyde -> 2 H+ + Nicotinamide adenine dinucleotide phosphate - reduced + Indole 3 acetate in the cytosol. h2o_c + nadp_c + id3acald_c → 2.0 h_c + nadph_c + ind3ac_c (EC 1.2.1.5), encoded by EKF85795.
- H2O + Indole 3 acetamide C10H10N2O <-> Ammonium + Indole 3 acetate in the cytosol. h2o_c + iad_c ⇌ nh4_c + ind3ac_c (EC 3.5.1.4), encoded by EKF87000 or EKF84995.
- L-Aspartate 4-semialdehyde + 6-deoxy-5-ketomannitol 1-phosphate -> Glyceraldehyde 3-phosphate + 3,7-dideoxy-D-threo-hepto-2-amino-6-ulosonate in the cytosol. aspsa_c + dkmp_c → g3p_c + dohau_c, encoded by EKF84937.
- Nicotinamide adenine dinucleotide + 3,7-dideoxy-D-threo-hepto-2-amino-6-ulosonate + H2O -> H+ + Ammonium + 3,7-dideoxy-D-threo-hepto-2,6-diulosonate + Nicotinamide adenine dinucleotide - reduced in the cytosol. h2o_c + nad_c + dohau_c → h_c + nadh_c + nh4_c + dohdu_c, encoded by EKF84936.
- 3,7-dideoxy-D-threo-hepto-2,6-diulosonate -> 3-Dehydroquinate in the cytosol. dohdu_c → 3dhq_c, encoded by EKF84936.
- 2 Phenylacetamide C8H9NO + H2O <-> Phenylacetic acid + Ammonium in the cytosol. h2o_c + pad_c ⇌ nh4_c + pac_c (EC 3.5.1.4, 3.5.1.11), encoded by EKF87000.
- Indole 3 acetaldehyde + Nicotinamide adenine dinucleotide phosphate + H2O -> Indole 3 acetate + Nicotinamide adenine dinucleotide phosphate - reduced + 2 H+ in the mitochondria. h2o_m + id3acald_m + nadp_m → 2.0 h_m + ind3ac_m + nadph_m (EC 1.2.1.5), encoded by EKF85795.

Subsystem: Tyrosine, Tryptophan, and Phenylalanine Metabolism